Organism: Saccharomyces cerevisiae
Category: Metabolite Pathway / Metabolic

Description
The biosynthesis of cardiolipin (CL) begins in the endoplasmic reticulum. Glycerone phosphate interacts with an NADPH resulting in the release of NADP and glycerol 3-phosphate. Glycerol 3-phosphate reacts with glycerol-3-phosphate O-acyltransferase resulting in the release of 1-acyl-sn-glycerol 3-phosphate (lysophosphatidic acid or LysoPA). The resulting compound reacts with an acyl-CoA via lysophosphatidate acyltransferase, resulting in the release of a phosphatidic acid (PA or 1,2-diacyl-sn-glycerol 3-phosphate). Phosphatidic acid is transported to the mitochondrial outer membrane. Once in, it gets transported into the mitochondrial inner membrane. The phosphatidic acid reacts with cytidine triphosphate through a phosphatidate cytidyltransferase resulting in the release of a CDP-diacylglycerol (CDP-DG). The resulting compound reacts with a glycerol 3-phosphate through a CDP-diacylglycerol-glycerol-3-phosphate 3-phosphatidyltransferase resulting in the release of cytidine monophosphate and phosphatidylglycerophosphate (PGP). PGP reacts with phosphatidylglycerophosphatase GEP4 resulting in the release of phosphatidylglycerol (PG). PG reacts with a CDP-DG through a cardiolipin synthase resulting in the release of CL and cytidine monophosphate. Cardiolipin remodelling begins with the removal of an acyl chain to form 1-monolysocardiolipin (1-MLCL) via the lipase Cld1p. This is followed by the enzyme Taz1p transferring an acyl chain from a phospholipid (e.g. phosphatidylcholine) to reform cardiolipin.

Reactions and transport
1. Hydrogen Ion + Glycerone phosphate + NADPH => NADP + Glycerol 3-phosphate
2. (2E)-Hexadecenoyl-CoA + Glycerol 3-phosphate => Coenzyme A + 1-palmitoylglycerol 3-phosphate; catalysed by Glycerol-3-phosphate O-acyltransferase (GPT2, SCT1)
3. Palmityl-CoA + 1-palmitoylglycerol 3-phosphate => Coenzyme A + PA(12:0/16:1(9Z)); catalysed by oleoyl-CoA: lysophosphatidate acyltransferase (LOA1, ALE1, TGL4, SLC1, TGL5)
4. Transport: PA(12:0/16:1(9Z)) [Endoplasmic Reticulum] => PA(12:0/16:1(9Z)) [Mitochondrial Outer Membrane]; transporter: ERMES COMPLEX (MMM1, MDM12, MDM10, MDM34)
5. Transport: PA(12:0/16:1(9Z)) [Mitochondrial Outer Membrane] => PA(12:0/16:1(9Z)) [Inner Membrane]; transporter: Ups1/Mdm35p heterodimer (UPS1, MDM35)
6. PA(12:0/16:1(9Z)) + Cytidine triphosphate + Hydrogen Ion => CDP-DG(12:0/16:1(9Z)) + Pyrophosphate; catalysed by Phosphatidate cytidylyltransferase (CDS1, TAM41); EC 2.7.7.41
7. CDP-DG(12:0/16:1(9Z)) + Glycerol 3-phosphate => Cytidine monophosphate + PGP(16:0/16:0) + Hydrogen Ion; catalysed by CDP-diacylglycerol--glycerol-3-phosphate 3-phosphatidyltransferase (PGS1); EC 2.7.8.5
8. Water + PGP(16:0/16:0) => PG(16:0/16:0) + Phosphate; catalysed by Phosphatidylglycerophosphatase GEP4, mitochondrial (GEP4); EC 3.1.3.27
9. PG(16:0/16:0) + CDP-DG(16:1(11Z)/20:1(11Z)) => Cytidine monophosphate + Hydrogen Ion + CL(12:0/16:1(9Z)/16:1(11Z)/20:1(11Z)); catalysed by Cardiolipin synthase (CMP-forming) (CRD1); EC 2.7.8.41
10. CL(12:0/16:1(9Z)/16:1(11Z)/20:1(11Z)) => CL(12:0/16:1(9Z)/16:1(11Z)/20:1(11Z)) (the change is not specified)
11. CL(12:0/16:1(9Z)/16:1(11Z)/20:1(11Z)) => 1-MLCL(0:0/16:0/16:0/16:0); catalysed by lipase Cldp1 (CENPK1137D_3078)
12. 1-MLCL(0:0/16:0/16:0/16:0) => 2-MLCL(16:0/16:0/16:0/0:0)
13. 2-MLCL(16:0/16:0/16:0/0:0) => 2-MLCL(16:0/16:0/16:0/0:0) (the change is not specified)
14. 2-MLCL(16:0/16:0/16:0/0:0) => CL(12:0/16:1(9Z)/16:1(11Z)/20:1(11Z)); catalysed by transacylase Taz1p (CENPK1137D_1833)

Proteins
Glycerol-3-phosphate O-acyltransferase 2 (GPT2, P36148); Glycerol-3-phosphate O-acyltransferase 1 (SCT1, P32784); acyl-CoA:lyso-phospholipid acyltransferase (ALE1, Q08548); Probable 1-acyl-sn-glycerol-3-phosphate acyltransferase (SLC1, P33333); Lipase 4 (TGL4, P36165); Lysophosphatidic acid:oleoyl-CoA acyltransferase 1 (LOA1, Q06508); Lipase 5 (TGL5, Q12043); CDP-diacylglycerol--glycerol-3-phosphate 3-phosphatidyltransferase (PGS1, P25578); Phosphatidate cytidylyltransferase, mitochondrial (TAM41, P53230); Phosphatidylglycerophosphatase GEP4, mitochondrial (GEP4, P38812); Protein UPS1, mitochondrial (UPS1, Q05776); Mitochondrial distribution and morphology protein 34 (MDM34, P53083); Phosphatidate cytidylyltransferase (CDS1, P38221); Mitochondrial distribution and morphology protein 35 (MDM35, O60200); Maintenance of mitochondrial morphology protein 1 (MMM1, P41800); Mitochondrial distribution and morphology protein 10 (MDM10, P18409); Mitochondrial distribution and morphology protein 12 (MDM12, Q92328); Cardiolipin synthase (CMP-forming) (CRD1, Q07560); lipase Cldp1 (CENPK1137D_3078, N1P9W4); transacylase Taz1p (CENPK1137D_1833, N1NWI7)

Metabolites
(2E)-Hexadecenoyl-CoA; 1-MLCL(0:0/16:0/16:0/16:0); 1-palmitoylglycerol 3-phosphate; 2-MLCL(16:0/16:0/16:0/0:0); CDP-DG(12:0/16:1(9Z)); CDP-DG(16:1(11Z)/20:1(11Z)); CL(12:0/16:1(9Z)/16:1(11Z)/20:1(11Z)); Coenzyme A; Cytidine monophosphate; Cytidine triphosphate; Glycerol 3-phosphate; Glycerone phosphate; Hydrogen Ion; NADP; NADPH; PA(12:0/16:1(9Z)); PG(16:0/16:0); PGP(16:0/16:0); Palmityl-CoA; Phosphate; Pyrophosphate; Water

References
PMID 8196651, PMID 7961476, PMID 15210723, PMID 7476212, PMID 8789261, PMID 9169874, PMID 11544256, PMID 8196765, PMID 24374639, PMID 7608137, PMID 1332308, PMID 8972579, PMID 8203164

Pathway: Cardiolipin Biosynthesis CL(12:0/16:1(9Z)/16:1(11Z)/20:1(11Z)) (SMP0006611, PW007409)